blankName (saracardoso/Metabolic_Models): Bile acid biosynthesis (part 2 of 2)
Organism: Homo sapiens
230 reactions and 97 genes.

- 5beta-cholestane-3alpha,7alpha,26-triol + NADP+ → 3alpha,7alpha-dihydroxy-5beta-cholestan-26-al + H+ + NADPH in the mitochondria. MAR01685 (EC 1.14.13.15), encoded by CYP27A1. PMID 1708392, 9660774. Closed in the default model.
- 3alpha,7alpha-dihydroxy-5beta-cholestan-26-al + NADPH + O2 → 3alpha,7alpha-dihydroxy-5beta-cholestanate + H2O + NADP+ in the mitochondria. MAR01693 (EC 1.14.13.15), encoded by CYP27A1. PMID 1708392, 9660774. Closed in the default model.
- 3alpha,7alpha-dihydroxy-5beta-cholestan-26-al + H2O + NADP+ → 3alpha,7alpha-dihydroxy-5beta-cholestanate + 2 H+ + NADPH in the mitochondria. RE1807M (EC 1.14.13.67), encoded by CYP27A1. PMID 9660774. Closed in the default model.
- 5beta-cholestane-3alpha,7alpha,26-triol + H+ + NADPH + O2 → 3alpha,7alpha-dihydroxy-5beta-cholestan-26-al + 2 H2O + NADP+ in the mitochondria. 5-Beta-Cytochrome P450, Family 27, Subfamily A, Polypeptide 1 (EC 1.14.13.15), encoded by CYP27A1. Closed in the default model.
- 5beta-cholestane-3alpha,7alpha,26-triol + NAD+ → 3alpha,7alpha-dihydroxy-5beta-cholestan-26-al + H+ + NADH in the mitochondria. RE1804M (EC 1.5.3.11), encoded by CYP27A1. PMID 9660774. Closed in the default model.
- 5beta-cholestane-3alpha,7alpha-diol + H+ + NADPH + O2 → 5beta-cholestane-3alpha,7alpha,27-triol + H2O + NADP+ in the mitochondria. MAR01687 (EC 1.14.15.15), encoded by CYP27A1. PMID 11454857. Closed in the default model.
- 5beta-cholestane-3alpha,7alpha,27-triol + NAD+ → 3alpha,7alpha-dihydroxy-5beta-cholestan-27-al + H+ + NADH in the mitochondria. MAR01689 (EC 1.14.15.15), encoded by CYP27A1. PMID 9660774. Closed in the default model.
- 3alpha,7alpha-dihydroxy-5beta-cholestan-27-al + H2O + NADP+ → 3alpha,7alpha-dihydroxy-5beta-cholestanate + 2 H+ + NADPH in the mitochondria. MAR01691 (EC 1.14.13.15), encoded by CYP27A1. PMID 9660774. Closed in the default model.
- 3alpha,7alpha-dihydroxy-5beta-cholestanate + ATP + CoA → 25(R)DHCA-CoA + AMP + PPi in the endoplasmic reticulum. MAR01699 (EC 6.2.1.28, 6.2.1.7), encoded by SLC27A5 or SLC27A2. PMID 10198260, 12543708, 3183523. Closed in the default model.
- 3alpha,7alpha-dihydroxy-5beta-cholestanate + ATP + CoA → 25(R)DHCA-CoA + AMP + PPi in the peroxisome. MAR01700 (EC 6.2.1.28, 6.2.1.7), encoded by SLC27A5 or SLC27A2. PMID 10198260, 12543708, 3183523.
- 25(R)DHCA-CoA → 25(S)DHCA-CoA in the peroxisome. MAR01703 (EC 5.1.99.4), encoded by AMACR. PMID 7649182, 11060344, 10655068. Closed in the default model.
- 25(S)DHCA-CoA + O2 → 3alpha,7alpha-dihydroxy-5beta-cholest-24-enoyl-CoA + H2O2 in the peroxisome. MAR01704 (EC 1.17.99.3), encoded by ACOX2. PMID 8943006, 8387517. Closed in the default model.
- 3alpha,7alpha-dihydroxy-5beta-cholest-24-enoyl-CoA + H2O → (24R,25R)3alpha,7alpha,24-trihydroxy-5beta-cholestanoyl-CoA in the peroxisome. MAR01706 (EC 4.2.1.107), encoded by ACAA1 and EHHADH and HSD17B4. PMID 8902629.
- (24R,25R)3alpha,7alpha,24-trihydroxy-5beta-cholestanoyl-CoA + NAD+ → 3alpha,7alpha-dihydroxy-24-oxo-5beta-cholestanoyl coa + H+ + NADH in the peroxisome. MAR01708 (EC 4.2.1.107), encoded by ACAA1 and EHHADH and HSD17B4. PMID 8902629.
- 3alpha,7alpha-dihydroxy-24-oxo-5beta-cholestanoyl coa + CoA → chenodeoxycholoyl-CoA + propanoyl-CoA in the peroxisome. MAR01710 (EC 2.3.1.176, 2.3.1.154), encoded by ACAA1 or SCP2 or MYO5B. PMID 1703300, 10706581.
- chenodeoxycholoyl-CoA + taurine → CoA + taurochenodeoxycholate in the peroxisome. MAR01720 (EC 2.3.1.65), encoded by BAAT. PMID 12810727, 6884990.
- chenodeoxycholoyl-CoA + glycine → CoA + glycochenodeoxycholate in the peroxisome. Bile Acid Coenzyme A: Amino Acid N-Acyltransferase (EC 2.3.1.65), encoded by BAAT. Closed in the default model.
- (24R,25R)3alpha,7alpha,24-trihydroxy-5beta-cholestanoyl-CoA + 2 H+ + 2 NADPH + O2 → 3alpha,7alpha-dihydroxy-5beta-cholest-24-enoyl-CoA + 3 H2O + 2 NADP+ in the peroxisome. Hydroxysteroid (17-Beta) Dehydrogenase 4, encoded by HSD17B4.
- 3alpha,7alpha-dihydroxy-5beta-cholest-24-enoyl-CoA + FADH2 + 0.5 O2 → (24R,25R)3alpha,7alpha,24-trihydroxy-5beta-cholestanoyl-CoA + FAD in the peroxisome. Acyl-Coenzyme A Oxidase 2, Branched Chain (EC 1.3.3.6), encoded by ACOX2. PMID 11181649. Closed in the default model.
- 7 3alpha,7alpha-dihydroxy-5beta-cholest-24-enoyl-CoA + 3 CO2 + 8 CoA + 2 H2O → 8 propanoyl-CoA + 7 Chenodeoxyglycocholoyl Coenzyme A in the peroxisome. Peroxisomal Thiolase 2 (EC 2.7.7.4), encoded by SCP2. PMID 1703300.
- glycine + Chenodeoxyglycocholoyl Coenzyme A → CoA + glycochenodeoxycholate in the peroxisome. Bile Acid Coenzyme A: Amino Acid N-Acyltransferase (EC 2.3.1.65), encoded by BAAT.
- 25(R)DHCA-CoA + 0.5 O2 → 3alpha,7alpha-dihydroxy-5beta-cholest-24-enoyl-CoA + H2O in the peroxisome. Alpha-Methylacyl Coenzyme A Racemase (Reductase) (EC 5.1.99.4), encoded by AMACR.
- 25(R)DHCA-CoA + CoA + O2 → chenodeoxycholoyl-CoA + H2O + propanoyl-CoA in the peroxisome. Propionyl Coenzyme A C2-Trimethyltridecanoyltransferase (EC 2.3.1.154), encoded by SCP2. PMID 10706581.
- AMP + chenodeoxycholoyl-CoA + PPi → ATP + chenodiol + CoA in the endoplasmic reticulum. MAR01727 (EC 6.2.1.7), encoded by SLC27A5 or SLC27A2. PMID 10749848, 10884298, 15026425, 438652, 6173037. Closed in the default model.
- cholesterol + H+ + NADPH + O2 → 24-hydroxycholesterol + H2O + NADP+ in the cytosol. MAR01735 (EC 1.14.13.98), encoded by CYP46A1. PMID 14640697, 10377398.
- 24-hydroxycholesterol + H+ + NADPH + O2 → cholest-5-ene-3beta,7alpha,24(S)-triol + H2O + NADP+ in the cytosol. MAR01737 (EC 1.14.13.99), encoded by CYP39A1. PMID 10748047.
- cholest-5-ene-3beta,7alpha,24(S)-triol + NAD+ → 4-cholesten-7alpha,24(S)-diol-3-one + H+ + NADH in the cytosol. MAR01738 (EC 1.1.1.181), encoded by HSD3B7. PMID 12679481, 11067870.
- 4-cholesten-7alpha,24(S)-diol-3-one + H+ + NADPH + O2 → 4-cholesten-7alpha,12alpha,24(S)-triol-3-one + H2O + NADP+ in the cytosol. MAR01739 (EC 1.14.13.95), encoded by CYP8B1. PMID 10051404. Closed in the default model.
- 4-cholesten-7alpha,12alpha,24(S)-triol-3-one + H+ + NADPH → 5beta-cholestan-7alpha,12alpha,24(S)-triol-3-one + NADP+ in the cytosol. MAR01740 (EC 1.3.1.3), encoded by AKR1D1. PMID 7508385. Closed in the default model.
- 5beta-cholestan-7alpha,12alpha,24(S)-triol-3-one + H+ + NADPH → 5beta-cholestan-3alpha,7alpha,12alpha,24(S)-tetrol + NADP+ in the cytosol. MAR01742 (EC 1.1.1.50), encoded by AKR1C4. PMID 11158055. Closed in the default model.
- 4-cholesten-7alpha,24(S)-diol-3-one + H+ + NADPH → 5beta-cholestan-7alpha,24(S)-diol-3-one + NADP+ in the cytosol. MAR01741 (EC 1.3.1.3), encoded by AKR1D1. PMID 7508385.
- 5beta-cholestan-7alpha,24(S)-diol-3-one + H+ + NADPH → 5beta-cholestan-3alpha,7alpha,24(S)-triol + NADP+ in the cytosol. MAR01743 (EC 1.1.1.50), encoded by AKR1C4. PMID 11158055.
- 5beta-cholestan-3alpha,7alpha,12alpha,24(S)-tetrol + H+ + NADPH + O2 → 5beta-cholestan-3alpha,7alpha,12alpha,24(S),27-pentol + H2O + NADP+ in the mitochondria. MAR01746 (EC 1.14.13.15), encoded by CYP27A1. PMID 1708392, 2019602, 9660774. Closed in the default model.
- 5beta-cholestan-3alpha,7alpha,12alpha,24(S),27-pentol + H+ + NADPH + O2 → 3alpha,7alpha,12alpha,24(S)-tetrahydroxy-5beta-cholestan-27-al + 2 H2O + NADP+ in the mitochondria. MAR01748 (EC 1.14.13.15), encoded by CYP27A1. PMID 1708392, 9660774. Closed in the default model.
- 3alpha,7alpha,12alpha,24(S)-tetrahydroxy-5beta-cholestan-27-al + NADPH + O2 → H2O + NADP+ + tetraHCA in the mitochondria. MAR01750 (EC 1.14.13.15), encoded by CYP27A1. PMID 1708392, 9660774. Closed in the default model.
- 5beta-cholestan-3alpha,7alpha,24(S)-triol + H+ + NADPH + O2 → 5beta-cholestan-3alpha,7alpha,24(S),27-tetrol + H2O + NADP+ in the mitochondria. MAR01747 (EC 1.14.13.15), encoded by CYP27A1. PMID 1708392, 2019602, 9660774.
- 5beta-cholestan-3alpha,7alpha,24(S),27-tetrol + H+ + NADPH + O2 → 3alpha,7alpha,24(S)-trihydroxy-5beta-cholestan-27-al + 2 H2O + NADP+ in the mitochondria. MAR01749 (EC 1.14.13.15), encoded by CYP27A1. PMID 1708392, 9660774.
- 3alpha,7alpha,24(S)-trihydroxy-5beta-cholestan-27-al + NADPH + O2 → 3,7,24THCA + H2O + NADP+ in the mitochondria. MAR01751 (EC 1.14.13.15), encoded by CYP27A1. PMID 1708392, 9660774.
- ATP + CoA + tetraHCA → 25(R)TetraHCA-CoA + AMP + PPi in the cytosol. MAR01754 (EC 6.2.1.7), encoded by SLC27A5 or SLC27A2. PMID 10479480, 10749848, 11980911. Closed in the default model.
- 3,7,24THCA + ATP + CoA → 3,7,24THCA-CoA + AMP + PPi in the cytosol. MAR01756 (EC 6.2.1.7), encoded by SLC27A5 or SLC27A2. PMID 10479480, 10749848, 11980911.
- 25(R)TetraHCA-CoA → (24R,25R)3alpha,7alpha,12alpha,24-tetrahydroxy-5beta-cholestanoyl-CoA in the peroxisome. MAR01760 (EC 5.1.99.4), encoded by AMACR. PMID 7649182, 11060344, 10655068. Closed in the default model.
- 3,7,24THCA-CoA → (24R,25R)3alpha,7alpha,24-trihydroxy-5beta-cholestanoyl-CoA in the peroxisome. MAR01761 (EC 5.1.99.4), encoded by AMACR. PMID 7649182, 11060344, 10655068.
- cholesterol + H+ + NADPH + O2 → 27-hydroxycholesterol + H2O + NADP+ in the mitochondria. MAR01762 (EC 1.14.13.15), encoded by CYP27A1. PMID 1708392. Closed in the default model.
- 27-hydroxycholesterol + H+ + NADPH + O2 → cholest-5-ene-3beta,7alpha,27-triol + H2O + NADP+ in the cytosol. MAR01765 (EC 1.14.13.100), encoded by CYP7B1. PMID 10588945. Closed in the default model.
- cholest-5-ene-3beta,7alpha,27-triol + NAD+ → 4-cholesten-7alpha,27-diol-3-one + H+ + NADH in the cytosol. MAR01766 (EC 1.1.1.181), encoded by HSD3B7. PMID 12679481, 11067870.
- 4-cholesten-7alpha,27-diol-3-one + H+ + NADPH + O2 → 4-cholesten-7alpha,12alpha,27-triol-3-one + H2O + NADP+ in the cytosol. MAR01767 (EC 1.14.13.95), encoded by CYP8B1. PMID 10051404. Closed in the default model.
- 4-cholesten-7alpha,12alpha,27-triol-3-one + H+ + NADPH → 5beta-cholestan-7alpha,12alpha,27-triol-3-one + NADP+ in the cytosol. MAR01768 (EC 1.3.1.3), encoded by AKR1D1. PMID 7508385. Closed in the default model.
- 5beta-cholestan-7alpha,12alpha,27-triol-3-one + H+ + NADPH → 5beta-cholestane-3alpha,7alpha,12alpha,26-tetrol + NADP+ in the cytosol. MAR01770 (EC 1.1.1.50), encoded by AKR1C4. PMID 11158055. Closed in the default model.
- 4-cholesten-7alpha,27-diol-3-one + H+ + NADPH → 5beta-cholestan-7alpha,27-diol-3-one + NADP+ in the cytosol. MAR01769 (EC 1.3.1.3), encoded by AKR1D1. PMID 7508385.
- 5beta-cholestan-7alpha,27-diol-3-one + H+ + NADPH → 5beta-cholestane-3alpha,7alpha,26-triol + NADP+ in the cytosol. MAR01771 (EC 1.1.1.50), encoded by AKR1C4. PMID 11158055.
- cholesterol + H+ + NADPH + O2 → 25-hydroxycholesterol + H2O + NADP+ in the endoplasmic reticulum. MAR01776 (EC 1.14.99.38), encoded by CH25H. PMID 9852097.
- 25-hydroxycholesterol + H+ + NADPH + O2 → cholest-5-ene-3beta,7alpha,25-triol + H2O + NADP+ in the endoplasmic reticulum. MAR01777 (EC 1.14.13.100), encoded by CYP7B1. PMID 10588945. Closed in the default model.
- cholesterol + H+ + NADPH + O2 → 20-hydroxycholesterol + H2O + NADP+ in the endoplasmic reticulum. MAR01781 (EC 1.14.99.38), encoded by CH25H. PMID 9852097. Closed in the default model.
- 20-hydroxycholesterol + NAD+ → 7alpha-hydroxycholest-4-en-3-one + H+ + NADH in the endoplasmic reticulum. MAR01783 (EC 1.1.1.145, 5.3.3.1), encoded by HSD3B1 or HSD3B2. PMID 11067870, 11454857, 10599696, 1401999. Closed in the default model.
- cholesterol + H+ + NADPH + O2 → 26-hydroxycholesterol + H2O + NADP+ in the mitochondria. MAR01784 (EC 1.14.99.38), encoded by CH25H. PMID 9852097. Closed in the default model.
- 26-hydroxycholesterol + NAD+ → H+ + NADH + 7alpha-hydroxycholest-4-en-3-one in the mitochondria. RE2814M (EC 3.5.1.14), no gene assigned. Closed in the default model.
- cholesterol + H+ + NADPH + O2 → 26-hydroxycholesterol + H2O + NADP+ in the endoplasmic reticulum. MAR01785 (EC 1.14.99.38), encoded by CH25H. PMID 9852097. Closed in the default model.
- 26-hydroxycholesterol + NAD+ → 7alpha-hydroxycholest-4-en-3-one + H+ + NADH in the endoplasmic reticulum. MAR01787, no gene assigned. Closed in the default model.
- 26-hydroxycholesterol + H+ + NADPH + O2 → H2O + NADP+ + cholest-5-ene-3beta,7alpha,27-triol in the endoplasmic reticulum. Oxysterol 7Alpha-Hydroxylase, encoded by CYP7B1. Closed in the default model.
- cholesterol + H+ + NADPH + O2 → 26-hydroxycholesterol + H2O + NADP+ in the cytosol. MAR01786 (EC 1.14.99.38), encoded by CH25H. PMID 9852097.
- 26-hydroxycholesterol + H+ + NADPH + O2 → cholest-5-ene-3beta,7alpha,27-triol + H2O + NADP+ in the cytosol. MAR01797 (EC 1.14.13.-), encoded by CYP2E1 or CYP27A1. PMID 11181760, 11067870, 11454857. Closed in the default model.
- 5beta-cholestan-3alpha,7alpha,12alpha-triol + H+ + NADPH + O2 → 5beta-cholestane-3alpha,7alpha,12alpha,27-tetraol + H2O + NADP+ in the mitochondria. MAR01802 (EC 1.14.13.-), encoded by CYP2E1 or CYP27A1. PMID 9660774, 9660774, 9210654. Closed in the default model.
- 5beta-cholestan-3alpha,7alpha,12alpha-triol + H+ + NADPH + O2 → 5beta-cholestane-3alpha,7alpha,12alpha,25-tetrol + H2O + NADP+ in the endoplasmic reticulum. MAR01810 (EC 1.14.13.67), encoded by CYP3A4. PMID 11454857, 9931427, 10706592.
- 5beta-cholestane-3alpha,7alpha,12alpha,25-tetrol + H+ + NADPH + O2 → 5beta-cholestane-3alpha,7alpha,12alpha,24s,25-pentol + H2O + NADP+ in the endoplasmic reticulum. MAR01811 (EC 1.14.13.15), encoded by CYP27A1. PMID 11454857.
- 3alpha,7alpha,12alpha,25-tetrahydroxy-5beta-cholestane-24-one + H+ + NADPH ⇌ 5beta-cholestane-3alpha,7alpha,12alpha,24s,25-pentol + NADP+ in the endoplasmic reticulum. MAR01813 (EC 1.1.1.-), encoded by HSD17B14 or HSD3B7 or DHRS2 or HTATIP2 or RDH10 or MDH1B or RDH12 or CBR4 or CTBP1 or RDH13 or BDH2 or HSD11B1L or SDR9C7 or SDR16C5 or HSD11B2 or SDR42E2 or SDR42E1 or WWOX or AKR1C1 or ADH5 or AKR1B10 or HSD17B11 or AKR1C4 or HSD17B8 or AKR1B15 or RDH14. PMID 9931427, 10706592.
- cholate + H2O + NADP+ → 3alpha,12alpha-dihydroxy-5beta-cholanate + H+ + NADPH + O2 in the endoplasmic reticulum. MAR01831 (EC 1.14.13.17), encoded by CYP7A1. PMID 12393855, 11344576. Closed in the default model.
- 3alpha,12alpha-dihydroxy-5beta-cholanate + ATP + CoA → AMP + deoxycholoyl-CoA + PPi in the endoplasmic reticulum. MAR01833 (EC 6.2.1.7), encoded by SLC27A5 or SLC27A2. PMID 6639941. Closed in the default model.
- 3alpha,12alpha-dihydroxy-5beta-cholanate + UDP-glucuronate → UDP + Deoxycholic acid-24glucuronide, CDA-24G in the endoplasmic reticulum. UDP-Glucuronosyltransferase (UGT) ER (deoxycholic acid) (EC 2.4.1.17), encoded by UGT2B7 or UGT2A1. PMID 23756265, 21995321. Closed in the default model.
- 3alpha,12alpha-dihydroxy-5beta-cholanate + UDP-glucuronate → UDP + Deoxycholic acid-3glucuronide, CDA-3G in the endoplasmic reticulum. UDP-Glucuronosyltransferase (UGT) ER (deoxycholic acid) (EC 2.4.1.17), encoded by UGT2B7 or UGT2A1. PMID 23756265, 21995321. Closed in the default model.
- H+ + lithocholate + NADPH + O2 → 3alpha,12alpha-dihydroxy-5beta-cholanate + H2O + NADP+ in the endoplasmic reticulum. MAR01840 (EC 1.14.13.95), encoded by CYP8B1. PMID 11980911. Closed in the default model.
- AMP + H+ + PPi + taurolithocholate → ATP + lithocholate + taurine in the peroxisome. MAR01842 (EC 6.2.1.-, 2.3.1.65), encoded by BAAT. PMID 11980911, 11980911. Closed in the default model.
- glycolithocholate + PAPS → H+ + PAP + sulfoglycolithocholate in the cytosol. MAR01846 (EC 2.8.2.14), encoded by SULT2A1. Closed in the default model.
- cysteine + O2 → 3-sulfinoalanine + 2 H+ in the cytosol. MAR03908 (EC 1.13.11.20), encoded by CDO1. PMID 7524679.
- 3-sulfinoalanine + 2 H+ → CO2 + hypotaurine in the cytosol. MAR03910 (EC 4.1.1.15, 4.1.1.29), encoded by GAD1 or GAD2 or CSAD. PMID 1516767, 6128735, 6956856. Closed in the default model.
- 2 3-sulfinoalanine + 2 H+ + O2 → 2 L-cysteate in the cytosol. MAR08063, no gene assigned.
- H+ + L-cysteate → CO2 + taurine in the cytosol. MAR08065 (EC 4.1.1.15, 4.1.1.29), encoded by GAD1 or GAD2 or CSAD. Closed in the default model.
- cysteamine + O2 → H+ + hypotaurine in the cytosol. MAR04679 (EC 1.13.11.19), encoded by ADO. PMID 17153586, 17581819, 3657558.
- 2 3-sulfinoalanine + 2 H+ + O2 → 2 L-cysteate in the mitochondria. MAR08064, no gene assigned.
- cholesterol + H+ + NADPH + O2 → H2O + NADP+ + 24-hydroxycholesterol in the endoplasmic reticulum. Cytochrome P450, Family 46, Subfamily A, Polypeptide 1, encoded by CYP46A1. Closed in the default model.
- H+ + NADPH + O2 + 24-hydroxycholesterol → H2O + NADP+ + cholest-5-ene-3beta,7alpha,24(S)-triol in the endoplasmic reticulum. Oxysterol 7-Alpha-Hydroxylase (EC 1.14.13.15), encoded by CYP39A1. Closed in the default model.
- NAD+ + 20-hydroxycholesterol → H+ + NADH + 7alpha-hydroxycholest-4-en-3-one in the mitochondria. Steroid Delta-Isomerase (EC 5.3.3.1), encoded by HSD3B1 or HSD3B2. PMID 10599696, 11067870, 11454857, 1401999. Closed in the default model.
- 5beta-cholestane-3alpha,7alpha-diol + 2 NADP+ → 2 H+ + 2 NADPH + 7alpha-hydroxycholest-4-en-3-one in the mitochondria. 3Alpha-Hydroxysteroid 3-Dehydrogenase (Si-Specific) (EC 1.1.1.50), no gene assigned. PMID 11454857. Closed in the default model.
- H+ + NADPH + O2 + Chenodeoxycholate → 2 H2O + NADP+ + 7-Ketolithocholate in the cytosol. Formation of 7-Ketolithocholate, no gene assigned. PMID 11344576, 6631218. Closed in the default model.
- H+ + NADPH + 7-Ketolithocholate → NADP+ + ursodeoxycholate in the cytosol. Formation of Ursodeoxycholate, no gene assigned. PMID 11344576, 6631218.
- ATP + CoA + ursodeoxycholate → AMP + PPi + Ursodeoxycholyl Coenzyme A in the cytosol. Formation of Ursodeoxycholyl Coa, no gene assigned. PMID 11344576, 6631218.
- PAPS + ursodeoxycholate → H+ + PAP + Ursodeoxycholic acid 3-sulfate in the cytosol. Ursodeoxycholic acid sulfotransferase (EC 2.8.2.14), encoded by SULT2A1. PMID 16949895, 19131563, 25210150.
- ATP + CoA + ursodeoxycholate → AMP + PPi + ursodeoxycholoyl-CoA in the cytosol. MAR10128, no gene assigned. Closed in the default model.
- H2O + ursodeoxycholoyl-CoA → CoA + H+ + ursodeoxycholate in the cytosol. MAR10129, no gene assigned. Closed in the default model.
- H+ + NADPH + O2 + Chenodeoxycholate → 2 H2O + NADP+ + 3-Dehydrochenodeoxychollyc acid; 7oxo-3alpha-hydroxy-5beta-cholan-24-oic acid in the cytosol. 3-dehydro-chenodehydroxycholic acid formation (EC 1.14.13.97), encoded by CYP3A4. PMID 15708356, 17263554. Closed in the default model.
- cholate + UDP-glucuronate → UDP + Cholic acid-24glucuronide, CA-24G in the endoplasmic reticulum. UDP-Glucuronosyltransferase (UGT) (cholic acid) (EC 2.4.1.17), encoded by UGT2A1. PMID 10529008, 8244999, 21995321, 23756265. Closed in the default model.
- UDP-glucuronate + Chenodeoxycholate → UDP + Chenodeoxycholic acid-24glucuronide, CDCA-24G in the cytosol. UDP-Glucuronosyltransferase (UGT) cytosolic (chenodeoxycholic acid) (EC 2.4.1.17), encoded by UGT2A3 or UGT2A1 or UGT1A3. PMID 17058234, 23756265, 25210150.
- UDP-glucuronate + Chenodeoxycholate → UDP + Chenodeoxycholic acid-24glucuronide, CDCA-24G in the endoplasmic reticulum. UDP-Glucuronosyltransferase (UGT) (chenodeoxycholic acid) (EC 2.4.1.17), encoded by UGT2A3 or UGT2A1 or UGT1A3. PMID 17058234, 23756265, 25210150.
- UDP-glucuronate + Chenodeoxycholate → UDP + Chenodeoxycholic acid-3glucuronide, CDCA-3G in the cytosol. UDP-Glucuronosyltransferase (UGT) cytosolic (chenodeoxycholic acid) (EC 2.4.1.17), encoded by UGT2A3 or UGT2B7 or UGT2A1. PMID 17058234, 23756265, 25210150, 16749861, 10529008. Closed in the default model.
- UDP-glucuronate + Chenodeoxycholate → UDP + Chenodeoxycholic acid-3glucuronide, CDCA-3G in the endoplasmic reticulum. UDP-Glucuronosyltransferase (UGT) ER (chenodeoxycholic acid) (EC 2.4.1.17), encoded by UGT2A3 or UGT2B7 or UGT2A1. PMID 17058234, 23756265, 25210150, 16749861, 10529008. Closed in the default model.
- H+ + NADPH + O2 + Chenodeoxycholate → H2O + NADP+ + Hyocholic acid; gamma-Muricholate in the cytosol. Chenodeoxycholic acid 6alpha-hydroxylase (EC 1.14.13.97), encoded by CYP3A4. PMID 10216279, 17263554. Closed in the default model.
- UDP-glucuronate + Hyocholic acid; gamma-Muricholate → UDP + Hyocholic acid-24glucuronide, HCA-24G in the cytosol. UDP-Glucuronosyltransferase (UGT) cytosolic (hyocholic acid) (EC 2.4.1.17), encoded by UGT2A3 or UGT2B7 or UGT2A1. PMID 10529008, 8244999, 21995321, 23756265. Closed in the default model.
- UDP-glucuronate + Hyocholic acid; gamma-Muricholate → UDP + Hyocholic acid-6glucuronide, HCA-6G in the cytosol. UDP-Glucuronosyltransferase (UGT) cytosolic (hyocholic acid) (EC 2.4.1.17), encoded by UGT2B4 or UGT2B7. PMID 10529008, 8244999, 23756265. Closed in the default model.
- UDP-glucuronate + Hyocholic acid; gamma-Muricholate → UDP + Hyocholic acid-24glucuronide, HCA-24G in the endoplasmic reticulum. UDP-Glucuronosyltransferase (UGT) (hyocholic acid) (EC 2.4.1.17), encoded by UGT2A3 or UGT2B7 or UGT2A1. PMID 10529008, 8244999, 21995321, 23756265. Closed in the default model.
- UDP-glucuronate + Hyocholic acid; gamma-Muricholate → UDP + Hyocholic acid-6glucuronide, HCA-6G in the endoplasmic reticulum. UDP-Glucuronosyltransferase (UGT) ER (hyocholic acid) (EC 2.4.1.17), encoded by UGT2B4 or UGT2B7. PMID 10529008, 8244999, 23756265. Closed in the default model.
- UDP-glucuronate + hyodeoxycholate → H+ + UDP + Hyodeoxycholic acid-24glucuronide, HDCA-24G in the endoplasmic reticulum. UDP-Glucuronosyltransferase (UGT) (hyodeoxycholic acid) (EC 2.4.1.17), encoded by UGT2A3 or UGT2A1 or UGT1A3. PMID 10529008, 8244999, 21995321, 23756265.
- UDP-glucuronate + hyodeoxycholate → H+ + UDP + Hyodeoxycholic acid-6glucuronide, HDCA-6G in the endoplasmic reticulum. UDP-Glucuronosyltransferase (UGT) ER (hyodeoxycholic acid) (EC 2.4.1.17), encoded by UGT2A3 or UGT2B4 or UGT2B7 or UGT2A1. PMID 10529008, 8244999, 23756265. Closed in the default model.
- lithocholate + UDP-glucuronate → UDP + Lithocholic acid-24glucuronide, CDCA-24G in the endoplasmic reticulum. UDP-Glucuronosyltransferase (UGT) ER (lithocholic acid) (EC 2.4.1.17), encoded by UGT2A3 or UGT2B7 or UGT2A1 or UGT1A3. PMID 17058234, 23756265, 25210150. Closed in the default model.
- lithocholate + UDP-glucuronate → UDP + Lithocholic acid-3glucuronide, CDCA-3G in the endoplasmic reticulum. UDP-Glucuronosyltransferase (UGT) ER (lithocholic acid) (EC 2.4.1.17), encoded by UGT2A3 or UGT2B7 or UGT2A1. PMID 17058234, 23756265, 25210150, 16749861, 10529008, 21995321. Closed in the default model.
- PAPS + taurodeoxycholate → H+ + PAP + Taurodeoxycholic acid 3-sulfate in the cytosol. Taurodeoxycholic acid sulfotransferase (EC 2.8.2.14), encoded by SULT2A1. PMID 16949895, 19131563, 25210150. Closed in the default model.
- ATP + CoA + alpha-muricholic acid → AMP + PPi + alpha-muricholoyl-CoA in the cytosol. MAR10080, no gene assigned. PMID 17404808, 19498215. Closed in the default model.
- H2O + alpha-muricholoyl-CoA → CoA + H+ + alpha-muricholic acid in the cytosol. MAR10092, no gene assigned. PMID 12810727, 6884990. Closed in the default model.
- ATP + CoA + beta-muricholic acid → AMP + PPi + beta-muricholoyl-CoA in the cytosol. MAR10094 (EC 6.2.1.7), no gene assigned. PMID 12810727, 6884990. Closed in the default model.
- H2O + beta-muricholoyl-CoA → CoA + H+ + beta-muricholic acid in the cytosol. MAR10095, no gene assigned. PMID 12810727, 6884990. Closed in the default model.
- ATP + CoA + omega-muricholic acid → AMP + PPi + omega-muricholoyl-CoA in the cytosol. MAR10097 (EC 6.2.1.7), no gene assigned. PMID 12810727, 6884990.
- H2O + omega-muricholoyl-CoA → CoA + H+ + omega-muricholic acid in the cytosol. MAR10098, no gene assigned. PMID 12810727, 6884990. Closed in the default model.
- ATP + CoA + hyocholic acid → AMP + PPi + hyocholoyl-CoA in the cytosol. MAR10105 (EC 6.2.1.7), no gene assigned. PMID 12810727, 6884990.
- H2O + hyocholoyl-CoA → CoA + H+ + hyocholic acid in the cytosol. MAR10106, no gene assigned. PMID 12810727, 6884990. Closed in the default model.
- ATP + CoA + dehydrocholic acid → AMP + PPi + dehydrocholoyl-CoA in the cytosol. MAR10111 (EC 6.2.1.7), no gene assigned. PMID 12810727, 6884990.
- H2O + dehydrocholoyl-CoA → CoA + H+ + dehydrocholic acid in the cytosol. MAR10112, no gene assigned. PMID 12810727, 6884990. Closed in the default model.